479437.5 (emmamglass/PATHGENN): Reactions with no subsystem
Organism: Eggerthella lenta DSM 2243
95 reactions and 126 genes.
The model names genes by KEGG entries, such as ele:Elen_1876. These are probably homologs, not this organism's own genes.

1. (S)-2-Acetolactate pyruvate-lyase (carboxylating), EC 2.2.1.6
   2-Hydroxyethyl-ThPP + Pyruvate ⇌ TPP + (2S)-2-hydroxy-2-methyl-3-oxobutanoate  (cytosol)
   Genes: ele:Elen_1876 or ele:Elen_1877

2. (S)-2-Aceto-2-hydroxybutanoate pyruvate-lyase (carboxylating), EC 2.2.1.6
   2-Oxobutyrate + 2-Hydroxyethyl-ThPP ⇌ 2-Aceto-2-hydroxybutanoate + TPP  (cytosol)
   Genes: ele:Elen_1876 or ele:Elen_1877

3. 2-Acetolactate pyruvate-lyase (carboxylating), EC 2.2.1.6
   Pyruvate + 2-Hydroxyethyl-ThPP ⇌ TPP + ALCTT  (cytosol)
   Genes: ele:Elen_1876 or ele:Elen_1877

4. R05617_c
   14 Farnesylfarnesylgeraniol + 37 1-4-Dihydroxy-2-naphthoate ⇌ 47 2dmmq7 + 27 CO2 + 14 PPi + 135 H+  (cytosol)
   Genes: ele:Elen_1594

5. CTP:tRNA cytidylyltransferase, EC 2.7.7.72
   CTP + tRNA with a 3' cytidine ⇌ tRNA with a 3' CC + PPi + H+  (cytosol)
   Genes: ele:Elen_2057 or sth:STH1805

6. ATP:tRNA adenylyltransferase, EC 2.7.7.72
   tRNA with a 3' CC + ATP ⇌ tRNA with a 3' CCA end + PPi + H+  (cytosol)
   Genes: ele:Elen_2057 or sth:STH1805

7. (FeFe)-hydrogenase, EC 1.12.7.2, 1.12.99.-
   2 H+ + 2 Reducedferredoxin ⇌ H2 + 2 Oxidizedferredoxin  (cytosol)
   Genes: the:GQS_07470 or rci:RCIX473 or ppd:Ppro_3524 or mfs:MFS40622_0822

8. 2-oxoglutarate synthase, EC 1.2.7.3
   Succinyl-CoA + CO2 + H+ + Reducedferredoxin ⇌ CoA + 2-Oxoglutarate + Oxidizedferredoxin  (cytosol)
   Genes: tpt:Tpet_0048 or tma:TM0879 or ele:Elen_1705 or tmm:Tmari_1767 or ele:Elen_1706 or ele:Elen_1704 or ele:Elen_1703 or pbf:CFX0092_A0464

9. Zeta Carotene Hydrogen Donor Oxygen Oxidoreductase
   Neurosporene + H2 → zeta-Carotene  (cytosol)
   Genes: ele:Elen_2268

10. rxn41598_c, EC 1.18.6.2
   40 H2O + 40 ATP + N2 + 12 Reduced-ferredoxins ⇌ 40 ADP + 40 Phosphate + 2 NH3 + 26 H+ + 3 H2 + 12 Oxidized-ferredoxins  (cytosol)

11. ATP:adenylylsulfate 3'-phosphotransferase, EC 2.7.1.25
   Adenylylselenate + ATP ⇌ 3'-Phosphoadenylylselenate + ADP + H+  (cytosol)
   Genes: rpc:RPC_4017 or taz:TREAZ_1731 or ocm:CBP12_04055 or pmob:HG718_01310 or gdj:Gdia_3126

12. ATP:N-acetyl-D-glucosamine 1-phosphotransferase, EC 2.7.1.162
   N-Acetyl-beta-D-glucosamine + ATP ⇌ 2-acetamido-2-deoxy-1-O-phosphonato-alpha-D-glucopyranose + ADP + H+  (cytosol)
   Genes: labp:FJ695_01545 or mro:MROS_1678

13. Hydrogen Sulfide Nadp Oxidoreductase
   H2S + 3 H2O + NADP ⇌ NADPH + 5 H+ + Sulfite  (cytosol)
   Genes: cls:CXIVA_00490 or rpc:RPC_0660 or psyt:DSAG12_03221 or ttm:Tthe_0147 or cace:CACET_c04130

14. O3-Acetyl-L-serine acetate-lyase (adding hydrogen sulfide), EC 2.5.1.47, 2.5.1.49
   H2S2O3 + O-Acetyl-L-serine + trdrd ⇌ L-Cysteine + Acetate + H+ + Sulfite + trdox  (cytosol)
   Genes: ele:Elen_2286 or aeq:AEQU_1955 or ele:Elen_0295

15. Protein biosynthesis
   0.5 L-Alanine + 0.25 L-Arginine + 0.5 L-Asparagine + 0.5 L-Aspartate + 0.05 L-Cysteine + 0.25 L-Glutamine + 0.5 L-Glutamate + 0.5 Glycine + 0.05 L-Histidine + 0.5 L-Isoleucine + 0.5 L-Leucine + 0.5 L-Lysine + 0.25 L-Methionine + 0.5 L-Phenylalanine + 0.25 L-Proline + 0.5 L-Serine + 0.5 L-Threonine + 0.05 L-Tryptophan + 0.25 L-Tyrosine + 0.5 L-Valine + H2O + 20 ATP → Protein biosynthesis + 20 ADP + 20 Phosphate  (cytosol)

16. Biomass Reaction
   0.4 Protein biosynthesis + 0.15 RNA transcription + 0.05 DNA replication + 0.05 Lipid + 0.2 Cell Wall polymer + 0.2 Cofactor Pool + 20 H2O + 20 ATP → Biomass + 20 ADP + 20 Phosphate  (cytosol)

17. N-Acetylmuramoyl-Ala amidohydrolase, EC 3.5.1.28
   N-Acetylmuramoyl-Ala + H2O ⇌ N-Acetyl-D-muramoate + L-Alanine  (cytosol)
   Genes: bko:CKF48_14620 or micg:GJV80_20440 or erz:ER308_10870 or lagl:BEN83_01795 or sip:N597_08650 or awo:Awo_c02360 or roc:HF520_02550

18. Pled, EC 2.7.7.65
   2 GTP ⇌ 2 PPi + 2 H+ + cdiGMP  (cytosol)
   Genes: sdf:ACG33_12880 or caby:Cabys_1654 or ele:Elen_1925 or seds:AAY24_11500 or tjr:TherJR_1765 or gpa:GPA_05350 or wsu:WS0344 or eyy:EGYY_04760 or nap:C3L23_00405 or kol:Kole_0593 or nde:NIDE0390 or sde:Sde_0664 or acp:A2cp1_0150 or pdx:Psed_6431 or mlg:CWB41_12510 or simp:C6571_15025 or gba:J421_2715 or gms:SOIL9_14150 or mgm:Mmc1_2943 or amar:AMRN_1047 or scl:sce2847

19. Phosphodiesterase (Misleading), EC 3.1.4.52
   cdiGMP + H2O ⇌ 5'-Phosphoguanylyl(3'->5')guanosine + H+  (cytosol)
   Genes: cak:Caul_4493 or gxy:GLX_14440 or pzu:PHZ_c0552 or esc:Entcl_0775 or bpt:Bpet1368 or kna:B0W47_00985 or lbq:CKQ53_14005

20. 3'(2'),5'-BISPHOSPHATE-NUCLEOTIDASE-RXN, EC 3.1.3.7
   Adenosine 3-5-bisphosphate + H2O → Phosphate + AMP  (cytosol)
   Genes: kst:KSMBR1_2007 or dal:Dalk_2742 or cbo:CBO0656 or ele:Elen_1808

21. Udp Glucose Nad 6 Oxidoreductase
   H2O + NAD + UDP-glucose → UDPglucuronate + NADH + 4 H+  (cytosol)
   Genes: gpa:GPA_17490

22. Alpha-D-Glucuronate:N-Acetyl-Beta-D-Galactosaminyl-(1->4)-Beta-D-Glucuronosyl-Proteoglycan 3-Beta-Glucuronosyltransferase, EC 2.4.1.226
   N-Acetyl-beta-D-galactosaminyl-(1->4)-beta-D- glucuronosylproteoglycan + UDPglucuronate ⇌ beta-D-Glucuronosyl-(1->3)-N-acetyl-beta-D-galactosaminyl-(1->4)- beta-D-glucuronosylproteoglycan + UDP  (cytosol)
   Genes: this:HZT40_01820

23. GDP-mannose:D-Glc-beta-(1->4)-Glc-alpha-1-diphospho-ditrans,octacis-undecaprenol 3-alpha-mannosyltransferase, EC 2.4.1.252
   D-Glc-beta-(1->4)-Glc-alpha-1-diphospho-ditrans,octacis-undecaprenol + GDP-mannose ⇌ D-Man-alpha-(1->3)-D-Glc-beta-(1->4)-D-Glc-alpha-1-diphospho-ditrans,octacis-undecaprenol + GDP  (cytosol)
   Genes: fes:HER31_17020

24. dTDPglucose 4-epimerase, EC 5.1.3.2
   dTDPglucose ⇌ dTDP-galactose  (cytosol)
   Genes: mtho:MOTHE_c06240 or ele:Elen_3079

25. Atp:L-Selenomethione S-Adenosyltransferase, EC 2.5.1.6
   H2O + ATP + Selenomethionine ⇌ Se-Adenosylselenomethionine + Phosphate + PPi + H+  (cytosol)
   Genes: ele:Elen_1306

26. Purine-Nucleoside:Phosphate Ribosyltransferase, EC 2.4.2.1
   Purine + Ribose 1-phosphate → Nebularine + Phosphate  (cytosol)
   Genes: ele:Elen_1889

27. Methanol Hydrogen Peroxide Oxidoreductase, EC 1.11.1.21, 1.11.1.6, 1.11.1.7
   H2O2 + Methanol → Formaldehyde + 2 H2O  (cytosol)
   Genes: ele:Elen_0128

28. Os03g0599800 protein, EC 5.4.99.30
   UDP-L-arabinofuranose ⇌ UDP-L-arabinose  (cytosol)
   Genes: ele:Elen_1727

29. tRNA-guanine:queuine tRNA-ribosyltransferase, EC 2.4.2.29
   Base Q + tRNA guanine ⇌ tRNA queuine + Guanine  (cytosol)
   Genes: psf:PSE_3210 or ele:Elen_0983

30. Udp-N-Acetyl-D-Galactosamine:D-Glucuronyl-N-Acetyl-1,3-Beta-D-Galactosaminylproteoglycan Beta-1,4-N-Acetylgalactosaminyltransferase, EC 2.4.1.175
   D-Glucuronyl-N-acetyl-1,3-beta-D-galactosaminylproteoglycan + UDP-N-acetyl-D-galactosamine ⇌ N-Acetyl-beta-D-galactosaminyl-1,4-beta-D-glucuronyl-N-acetyl-1,3- beta-D-galactosaminylproteoglycan + UDP  (cytosol)
   Genes: this:HZT40_01820

31. NADH:(quinone-acceptor) oxidoreductase, EC 1.6.5.2
   Vitamin K + NADH + H+ ⇌ Reduced Vitamin K + NAD  (cytosol)
   Genes: ele:Elen_0321 or dwd:DSCW_49790 or spdr:G6053_23755 or bbp:BBPR_1114

32. deoxycholoyl-CoA hydrolase, EC 3.1.2.26
   Deoxycholoyl-CoA + H2O → Deoxycholate + CoA + H+  (cytosol)
   Genes: ag:AAC45415 or ag:ACF20987

33. 4-(phosphonooxy)threonine:NAD oxidoreductase, EC 1.1.1.262
   NAD + 4-(Phosphonooxy)-threonine → NADH + CO2 + 3-Amino-2-oxopropyl phosphate  (cytosol)
   Genes: rhj:HZY79_12550

34. (3R)-3-hydroxyacyl-CoA hydro-lyase, EC 4.2.1.119
   (R)-3-Hydroxyacyl-CoA ⇌ trans-2-Enoyl-CoA + H2O  (cytosol)
   Genes: pcay:FRD00_09620

35. UDP-glucose:ditrans,octacis-undecaprenyl-phosphate glucose phosphotransferase, EC 2.7.8.31
   (2Z,6Z,10Z,14Z,18Z,22Z,26Z,30Z,34E,38E)-3,7,11,15,19,23,27,31,35,39,43-undecamethyltetratetraconta-2,6,10,14,18,22,26,30,34,38,42-undecaen-1-yl phosphate + UDP-glucose ⇌ alpha-D-Glucopyranosyl-diphospho-ditrans,octacis-undecaprenol + UMP  (cytosol)
   Genes: bbet:F8237_29140 or hni:W911_04430 or bic:LMTR13_09660 or bfs:BF9343_2695 or bbt:BBta_1068

36. 2-Propyn-1-al:NAD+ oxidoreductase, EC 1.2.1.3
   2-Propyn-1-al + H2O + NAD ⇌ Propynoate + NADH + 2 H+  (cytosol)
   Genes: ele:Elen_2479 or ele:Elen_1838

37. glutathione-disulfide reductase, EC 1.8.1.7
   NADH + H+ + Oxidized glutathione ⇌ NAD + 2 GSH  (cytosol)
   Genes: llm:llmg_2331

38. Reduced-Riboflavin:Nad+ Oxidoreductase, EC 1.5.1.30, 1.5.1.41
   Riboflavin + NADH + 2 H+ ⇌ Reduced riboflavin + NAD  (cytosol)
   Genes: ldb:Ldb2060 or ceh:CEW89_04060

39. Fadh2:Nad+ Oxidoreductase, EC 1.5.1.37
   NADH + FAD + H+ ⇌ NAD + FADH2  (cytosol)
   Genes: ldb:Ldb2060 or ceh:CEW89_04060

40. Monocarboxylic acid amide amidohydrolase, EC 3.5.1.4
   Monocarboxylic acid amide + H2O ⇌ NH3 + Carboxylic acid  (cytosol)
   Genes: ele:Elen_2995 or lagg:B0E33_10030 or ele:Elen_2928 or ele:Elen_0762

41. acetyl-CoA:phosphinothricin N-acetyltransferase, EC 2.3.1.183
   L-2-Amino-4-(hydroxymethylphosphinyl)butanoate + Acetyl-CoA ⇌ N-Acetylphinothricin + CoA + H+  (cytosol)
   Genes: mmaa:FR932_05245 or sxi:SXIM_43020

42. 3-Methyl-2-Oxobutanoate:Lipoamide Oxidoreductase(Decarboxylating And Acceptor-2-Methylpropanoylating), EC 1.2.4.4
   Lipoamide + H+ + 3-Methyl-2-oxobutanoate → S-(2-Methylpropionyl)-dihydrolipoamide + CO2  (cytosol)
   Genes: nba:CUN60_05185

43. 2-oxoisovalerate dehydrogenase, putative / 3-methyl-2-oxobutanoate dehydrogenase, putative / branched-chain alpha-keto acid dehydrogenase E1 alpha subunit, putative, EC 1.2.4.4
   2-Oxo-3-methylvalerate + H+ + Lipoamide ⇌ S-(2-Methylbutanoyl)-dihydrolipoamide + CO2  (cytosol)
   Genes: nba:CUN60_05185

44. Se-Adenosylselenohomocysteine hydrolase, EC 3.3.1.1
   Se-Adenosylselenohomocysteine + H2O ⇌ Selenohomocysteine + Adenosine  (cytosol)
   Genes: ele:Elen_1209

45. Nicotinate Nucleotide Pyrophosphate Phosphoribosyltransferase Carboxylating
   H+ + 5 PRPP + 3 Quinolinate → 6 PPi + 13 CO + 3 Nicotinate ribonucleotide  (cytosol)
   Genes: meq:MSWHS_2567

46. B-Galactosidase, EC 3.2.1.108, 3.2.1.23
   D-Glucose + Galactose → LACT + H2O  (cytosol)
   Genes: ttj:TTHB032

47. Geranylgeranyl Reductase
   NADPH + 5 H+ + Geranylgeranyl diphosphate ⇌ NADP + Phytyl diphosphate  (cytosol)
   Genes: abaw:D5400_05075 or erf:FIU90_13875

48. 2-dehydro-L-idonate:NADP+ 5-oxidoreductase, EC 1.1.1.274
   2-Dehydro-D-galactonate + NADP ⇌ 2,5-diketo-D-gluconate + NADPH + H+  (cytosol)
   Genes: lpg:BB562_03450 or sct:SCAT_p0714

49. Aconitate Hydratase, Glyoxysome, EC 4.2.1.3
   Citrate ⇌ Isocitrate  (cytosol)
   Genes: ele:Elen_2333

50. Histidinol dehydrogenase, EC 1.1.1.23
   H2O + 2 NAD + L-Histidinol ⇌ 2 NADH + 3 H+ + L-Histidine  (cytosol)
   Genes: ele:Elen_1079

51. Acylphosphatase, EC 3.6.1.7
   H2O + 1,3-Bisphospho-D-glycerate → Phosphate + H+ + 3-Phosphoglycerate  (cytosol)
   Genes: tna:CTN_1147

52. rxn03282, EC 1.1.1.1
   5beta-Cholestane-3alpha,7alpha,26-triol + NAD ⇌ NADH + H+ + 3alpha,7alpha-Dihydroxy-5beta-cholestan-26-al  (cytosol)
   Genes: ele:Elen_2478

53. 3alpha,7alpha-Dihydroxy-5beta-cholestan-26-al:NAD+ oxidoreductase, EC 1.2.1.3
   3alpha,7alpha-Dihydroxy-5beta-cholestan-26-al + H2O + NAD ⇌ 3alpha,7alpha-Dihydroxy-5beta-cholestanate + NADH + 2 H+  (cytosol)
   Genes: ele:Elen_2479 or ele:Elen_1838

54. (2S)-2-amino-4-deoxychorismate:FMN oxidoreductase, EC 1.3.99.24
   2-amino-2-deoxyisochorismic acid + FMN → 2-Amino-3-[(1-carboxyethenyl)oxy]benzoate + H+ + FMNH2  (cytosol)
   Genes: sgb:WQO_33810

55. [enzyme]-S-sulfanylcysteine:tRNA-uridine sulfurtransferase(ATP-hydrolysing), EC 2.8.1.4
   tRNA uridine + C15812 + ATP ⇌ tRNA containing s2U + C15811 + PPi + AMP  (cytosol)
   Genes: ele:Elen_2520

56. alcohol dehydrogenase [NAD(P)+], EC 1.1.1.71
   Fenchyl alcohol + NAD + H+ ⇌ (R)-(+)-Citronellal + NADH  (cytosol)

57. Aldehyde Dehydrogenase [Nad(P)+], EC 1.2.1.5
   H2O + NAD + (R)-(+)-Citronellal ⇌ NADH + Decanoate  (cytosol)

58. diacylglycerol kinase (n-C14:0), EC 2.7.1.107
   1,2-Diacyl-sn-glycerol ditetradecanoyl + ATP ⇌ 1,2-ditetradecanoyl-sn-glycerol 3-phosphate + ADP  (cytosol)

59. 1-tetradecanoyl-sn-glycerol 3-phosphate O-acyltransferase (n-C14:0), EC 2.3.1.51
   1-tetradecanoyl-sn-glycerol 3-phosphate + H+ + Myristoyl-ACP ⇌ 1,2-ditetradecanoyl-sn-glycerol 3-phosphate + ACP  (cytosol)

60. glycerol-3-phosphate acyltransferase (C14:0), EC 2.3.1.15
   Glycerol-3-phosphate + Myristoyl-ACP ⇌ ACP + 1-tetradecanoyl-sn-glycerol 3-phosphate  (cytosol)

61. CDP-diacylglycerol synthetase (n-C14:0), EC 2.7.7.41
   CTP + 1,2-ditetradecanoyl-sn-glycerol 3-phosphate ⇌ PPi + H+ + CDP-1,2-ditetradecanoylglycerol  (cytosol)

62. Phosphatidylglycerol synthase (n-C14:0), EC 2.7.8.5
   CDP-1,2-ditetradecanoylglycerol + Glycerol-3-phosphate ⇌ CMP + Phosphatidylglycerophosphate ditetradecanoyl  (cytosol)

63. Lipid composition
   0.005 Phosphatidylglycerophosphate ditetradecanoyl + 0.005 Phosphatidylglycerol dioctadecanoyl + 0.005 Diglucosyl-1,2 dipalmitoylglycerol + 0.005 Diglucosyl-1,2 dimyristoylglycerol + 0.005 Monoglucosyl-1,2 dipalmitoylglycerol + 0.005 Monoglucosyl-1,2 dimyristoylglycerol + 0.005 Phosphatidylglycerophosphate dihexadecanoyl → Lipid  (cytosol)

64. Peptidoglycan synthesis
   Undecaprenyl-diphospho-N-acetylmuramoyl-(N-acetylglucosamine)-L-alanyl-gamma-D-glutamyl-L-lysyl-D-alanyl-D-alanine + Undecaprenyl-diphospho-N-acetylmuramoyl--N-acetylglucosamine-L-ala-D-glu-meso-2-6-diaminopimeloyl-D-ala-D-ala + 4 ATP + H2O → generic peptidoglycan (mass) + Bactoprenyl diphosphate + 0.5 D-Alanine + 4 ADP + 4 Phosphate  (cytosol)

65. Gram positive cell wall biosynthesis
   0.05 Teichoic acid + 1.5 generic peptidoglycan (mass) → Cell Wall polymer  (cytosol)

66. myristoyl-UDP-glucosyltransferase (monoglucosyl)
   UDP-glucose + 1,2-Diacyl-sn-glycerol ditetradecanoyl ⇌ UDP + Monoglucosyl-1,2 dimyristoylglycerol  (cytosol)

67. myristoyl-UDP-glucosyltransferase (diglucosyl)
   UDP-glucose + Monoglucosyl-1,2 dimyristoylglycerol ⇌ UDP + Diglucosyl-1,2 dimyristoylglycerol  (cytosol)

68. palmitoyl-UDP-glucosyltransferase (monoglucosyl)
   1,2-Diacyl-sn-glycerol dihexadecanoyl + UDP-glucose ⇌ UDP + Monoglucosyl-1,2 dipalmitoylglycerol  (cytosol)

69. palmitoyl-UDP-glucosyltransferase (diglucosyl)
   UDP-glucose + Monoglucosyl-1,2 dipalmitoylglycerol ⇌ UDP + Diglucosyl-1,2 dipalmitoylglycerol  (cytosol)

70. mevalonate kinase (ctp)
   CTP + Mevalonic acid ⇌ 5-phosphomevalonate + H+ + CDP  (cytosol)

71. Cofactor Pool
   0.005 Folate + 0.005 K+ + 0.005 BIOT + 0.005 PAN + 0.005 Pyridoxol + 0.005 Nicotinamide + 0.005 ABEE + 0.005 Riboflavin + 0.005 Thiamin + 0.005 Co2+ + 0.005 Mn2+ + 0.005 Mg + 0.005 Na+ + 0.005 Ca2+ + 0.005 Fe2+ + 0.005 Cl- + 0.005 Acetyl-CoA + 0.0005 CoA + 0.0005 FAD + 0.005 NAD + 0.005 NADH + 0.005 NADP + 0.005 NADPH + 0.005 ATP + 0.005 ADP + 0.5 Phosphate + 0.005 PPi + 0.005 GTP + 0.005 GDP → Cofactor Pool  (cytosol)

72. rxn11036
   H2O + ATP + CO2 + Dimethylacryloyl-CoA → 3-Methylglutaconyl-CoA + ADP + Phosphate + 2 H+  (cytosol)

73. uricase, EC 1.7.3.3
   2 H2O + O2 + Urate → CO2 + H2O2 + Allantoin  (cytosol)

74. diacylglycerol kinase (n-C16:0), EC 2.7.1.107
   ATP + 1,2-Diacyl-sn-glycerol dihexadecanoyl ⇌ 1,2-dihexadecanoyl-sn-glycerol 3-phosphate + ADP  (cytosol)

75. CDP-diacylglycerol synthetase (n-C16:0), EC 2.7.7.41
   CTP + 1,2-dihexadecanoyl-sn-glycerol 3-phosphate ⇌ PPi + H+ + CDP-1,2-dihexadecanoylglycerol  (cytosol)

76. Phosphatidylglycerol synthase (n-C16:0), EC 2.7.8.5
   CDP-1,2-dihexadecanoylglycerol + Glycerol-3-phosphate ⇌ Phosphatidylglycerophosphate dihexadecanoyl + CMP  (cytosol)

77. Phospholipase A1 (phosphatidate, n-C16:0) (periplasm), EC 3.1.1.32
   H2O + 1,2-dihexadecanoyl-sn-glycerol 3-phosphate ⇌ H+ + Palmitate + 2-hexadecanoyl-sn-glycerol 3-phosphate  (cytosol)

78. Lysophospholipase L2 (2-acylglycerophosphotidate, n-C16:0), EC 3.1.1.5
   2-hexadecanoyl-sn-glycerol 3-phosphate + H2O ⇌ 2 H+ + Glycerol-3-phosphate + Palmitate  (cytosol)

79. Lysophospholipase L2 (2-acylglycerophosphotidate, n-C18:0), EC 3.1.1.5
   H2O + 2-octadecanoyl-sn-glycerol 3-phosphate ⇌ 2 H+ + Glycerol-3-phosphate + ocdca  (cytosol)

80. Phospholipase A1 (phosphatidate, n-C18:0) (periplasm), EC 3.1.1.32
   H2O + 1,2-dioctadecanoyl-sn-glycerol 3-phosphate ⇌ ocdca + 2-octadecanoyl-sn-glycerol 3-phosphate + H+  (cytosol)

81. Sodium Pump, EC 3.6.3.9, 7.2.2.l
   2 K+ [extracellular] + H2O [extracellular] + ATP [cytosol] + 3 Na+ [extracellular] ⇌ ADP [cytosol] + Phosphate [cytosol] + H+ [cytosol] + 2 K+ [cytosol] + 3 Na+ [cytosol]

82. DNA replication
   dATP + 0.5 dCTP + TTP + 0.5 dGTP + 4 ATP + H2O → DNA replication + 4 ADP + 4 Phosphate + PPi  (cytosol)

83. 4-Aminobenzoate Hydroxylase, EC 1.14.13.27
   NADH-P-OR-NOP + O2 + 2 H+ + ABEE ⇌ NAD(P)+ + H2O + CO2 + p-Aminophenol  (cytosol)

84. RNA transcription
   0.5 CTP + 0.5 UTP + 2 ATP + 0.5 GTP + H2O → RNA transcription + 2 ADP + 2 Phosphate + PPi  (cytosol)

85. hydroxylamine:ubiquinone oxidoreductase, EC 1.7.3.4
   H2O + Hydroxylamine + 2 Q ⇌ Nitrite + 2 QH2  (cytosol)

86. Nitrite:(acceptor) oxidoreductase, EC 1.7.99.4
   H2O + Nitrite + 2 Cytochrome c3+ ⇌ Nitrate + 3 H+ + 2 Cytochrome c2+  (cytosol)
   Genes: dwu:DVJ83_17015 or ele:Elen_1739

87. Ferrocytochrome C Oxygen Oxidoreductase
   3 O2 + 12 H+ + 4 Cytochrome c2+ ⇌ 6 H2O + 4 Cytochrome c3+  (cytosol)

88. L-lysine:oxygen 6-oxidoreductase (deaminating), EC 1.4.3.20
   H2O + O2 + L-Lysine ⇌ NH3 + H2O2 + 2-Aminoadipate 6-semialdehyde  (cytosol)

89. Teichoic acid biosynthesis
   N-Acetyl-beta-D-mannosaminyl-1,4-N-acetyl-D- glucosaminyldiphosphoundecaprenol + CDPglycerol → CMP + Teichoic acid  (cytosol)

90. biotin carboxylase, EC 6.3.4.14
   ATP + H2CO3 + Holo-[carboxylase] ⇌ Carboxybiotin-carboxyl-carrier protein + ADP + Phosphate + H+  (cytosol)
   Genes: ele:Elen_2541 or ele:Elen_0175

91. Acetyl-Coa Carboxylase (Biotin-Dependent), EC 6.4.1.2
   Acetyl-CoA + Carboxybiotin-carboxyl-carrier protein ⇌ Malonyl-CoA + Holo-[carboxylase]  (cytosol)
   Genes: lfr:LC40_0226

92. B-Ketoacyl Synthetase (Octadecanoate)
   16 NADPH + Acetyl-CoA + 23 H+ + 8 Malonyl-CoA → 7 H2O + 16 NADP + 9 CoA + 8 CO2 + ocdca  (cytosol)

93. B-Ketoacyl Synthetase (Palmitate, N-C16:0)
   14 NADPH + Acetyl-CoA + 20 H+ + 7 Malonyl-CoA → 6 H2O + 14 NADP + 8 CoA + 7 CO2 + Palmitate  (cytosol)

94. cardiolipin hydrolase (periplasm, n-C18:0)
   cardiolipin tetraoctadecanoyl + H2O ⇌ 1,2-dioctadecanoyl-sn-glycerol 3-phosphate + Phosphatidylglycerol dioctadecanoyl  (cytosol)

95. cardiolipin synthase (periplasmic, n-C18:0)
   2 Phosphatidylglycerol dioctadecanoyl ⇌ Glycerol + cardiolipin tetraoctadecanoyl  (cytosol)

Genes: ele:Elen_1876, ele:Elen_1877, ele:Elen_1594, ele:Elen_2057, sth:STH1805, the:GQS_07470, rci:RCIX473, ppd:Ppro_3524, mfs:MFS40622_0822, rpc:RPC_4017, taz:TREAZ_1731, ocm:CBP12_04055, pmob:HG718_01310, gdj:Gdia_3126, labp:FJ695_01545, mro:MROS_1678, cls:CXIVA_00490, rpc:RPC_0660, psyt:DSAG12_03221, ttm:Tthe_0147, cace:CACET_c04130, ele:Elen_2286, aeq:AEQU_1955, ele:Elen_0295, bko:CKF48_14620, micg:GJV80_20440, erz:ER308_10870, lagl:BEN83_01795, sip:N597_08650, awo:Awo_c02360, roc:HF520_02550, cak:Caul_4493, gxy:GLX_14440, pzu:PHZ_c0552, esc:Entcl_0775, bpt:Bpet1368, kna:B0W47_00985, lbq:CKQ53_14005, sdf:ACG33_12880, caby:Cabys_1654, ele:Elen_1925, seds:AAY24_11500, tjr:TherJR_1765, gpa:GPA_05350, wsu:WS0344, eyy:EGYY_04760, nap:C3L23_00405, kol:Kole_0593, nde:NIDE0390, sde:Sde_0664, acp:A2cp1_0150, pdx:Psed_6431, mlg:CWB41_12510, simp:C6571_15025, gba:J421_2715, gms:SOIL9_14150, mgm:Mmc1_2943, amar:AMRN_1047, scl:sce2847, kst:KSMBR1_2007, dal:Dalk_2742, cbo:CBO0656, ele:Elen_1808, tpt:Tpet_0048, tma:TM0879, ele:Elen_1705, tmm:Tmari_1767, ele:Elen_1706, ele:Elen_1704, ele:Elen_1703, pbf:CFX0092_A0464, gpa:GPA_17490, fes:HER31_17020, mtho:MOTHE_c06240, ele:Elen_3079, ele:Elen_1306, ele:Elen_1889, ele:Elen_0128, ele:Elen_1727, psf:PSE_3210, ele:Elen_0983, this:HZT40_01820, ele:Elen_0321, dwd:DSCW_49790, spdr:G6053_23755, bbp:BBPR_1114, ag:AAC45415, ag:ACF20987, dwu:DVJ83_17015, ele:Elen_1739, rhj:HZY79_12550, pcay:FRD00_09620, ele:Elen_2541, ele:Elen_0175, bbet:F8237_29140, hni:W911_04430, bic:LMTR13_09660, bfs:BF9343_2695, bbt:BBta_1068, ele:Elen_2479, ele:Elen_1838, llm:llmg_2331, ldb:Ldb2060, ceh:CEW89_04060, ele:Elen_2995, lagg:B0E33_10030, ele:Elen_2928, ele:Elen_0762, mmaa:FR932_05245, sxi:SXIM_43020, nba:CUN60_05185, ele:Elen_1209, meq:MSWHS_2567, ttj:TTHB032, abaw:D5400_05075, erf:FIU90_13875, lpg:BB562_03450, sct:SCAT_p0714, ele:Elen_2333, ele:Elen_1079, ele:Elen_2268, lfr:LC40_0226, tna:CTN_1147, ele:Elen_2478, sgb:WQO_33810, ele:Elen_2520